Cardiolipin Biosynthesis CL(i-14:0/15:0/18:2(9Z,11Z)/18:2(9Z,11Z)) (SMP0233029, PW234774)

Organism: Homo sapiens
Category: Metabolite Pathway / Metabolic

Description:
Cardiolipin (CL) is an important component of the inner mitochondrial membrane where it constitutes about 20% of the total lipid composition. It is essential for the optimal function of numerous enzymes that are involved in mitochondrial energy metabolism (Wikipedia). Cardiolipin biosynthesis occurs mainly in the mitochondria, but there also exists an alternative synthesis route for CDP-diacylglycerol that takes place in the endoplasmic reticulum. This second route may supplement this pathway. All membrane-localized enzymes are coloured dark green in the image. First, dihydroxyacetone phosphate (or glycerone phosphate) from glycolysis is used by the cytosolic enzyme glycerol-3-phosphate dehydrogenase [NAD(+)] to synthesize sn-glycerol 3-phosphate. Second, the mitochondrial outer membrane enzyme glycerol-3-phosphate acyltransferase esterifies an acyl-group to the sn-1 position of sn-glycerol 3-phosphate to form 1-acyl-sn-glycerol 3-phosphate (lysophosphatidic acid or LPA). Third, the enzyme 1-acyl-sn-glycerol-3-phosphate acyltransferase converts LPA into phosphatidic acid (PA or 1,2-diacyl-sn-glycerol 3-phosphate) by esterifying an acyl-group to the sn-2 position of the glycerol backbone. PA is then transferred to the inner mitochondrial membrane to continue cardiolipin synthesis. Fourth, magnesium-dependent phosphatidate cytidylyltransferase catalyzes the conversion of PA into CDP-diacylglycerol. Fifth, CDP-diacylglycerol--glycerol-3-phosphate 3-phosphatidyltransferase synthesizes phosphatidylglycerophosphate (PGP). Sixth, phosphatidylglycerophosphatase and protein-tyrosine phosphatase dephosphorylates PGP to form phosphatidylglycerol (PG). Last, cardiolipin synthase catalyzes the synthesis of cardiolipin by transferring a phosphatidyl group from a second CDP-diacylglycerol to PG. It requires a divalent metal cation cofactor.

Reactions among these elements:
1. Dihydroxyacetone phosphate + NADH => Glycerol 3-phosphate + NAD; catalyst: Glycerol-3-phosphate dehydrogenase [NAD(+)], cytoplasmic (GPD1)
2. Isotetradecanoyl-CoA + Glycerol 3-phosphate => Coenzyme A + LysoPA(i-14:0/0:0); catalyst: Glycerol-3-phosphate acyltransferase (GPAM)

Proteins:
Glycerol-3-phosphate dehydrogenase [NAD(+)], cytoplasmic (GPD1, P21695); 1-Acyl-sn-glycerol-3-phosphate acyltransferase epsilon (AGPAT5, Q9NUQ2); Phosphatidate cytidylyltransferase 2 (CDS2, O95674); CDP-diacylglycerol--glycerol-3-phosphate 3-phosphatidyltransferase, mitochondrial (PGS1, Q32NB8); Phosphatidylglycerophosphatase and protein-tyrosine phosphatase 1 (PTPMT1, Q8WUK0); Cardiolipin synthase (CRLS1, Q9UJA2); Glycerol-3-phosphate acyltransferase

Genes in the diagram:
GPAM

Metabolites:
CDP-DG(18:2(9Z,11Z)/18:2(9Z,11Z)); Coenzyme A; Cytidine monophosphate; Cytidine triphosphate; Dihydroxyacetone phosphate; Glycerol 3-phosphate; Hydrogen Ion; Isotetradecanoyl-CoA; LysoPA(i-14:0/0:0); NAD; NADH; Pentadecanoyl-CoA; PG(16:0/16:0); Phosphate; Pyrophosphate; Water

References:
PMID 16678169, PMID 21173190, PMID 22409430, PMID 18238778, PMID 16460752, PMID 24549054, PMID 7772607, PMID 14702039, PMID 17974005